One subsystem of Lactobacillus salivarius strain KLA001 (Tjmoutinho/Lactobacillus), a genome-scale metabolic model of Ligilactobacillus salivarius: 4 reactions and 5 genes.
The model file names no subsystems; reactions are grouped by the subsystem or pathway that their identifiers have in BiGG, VMH, KEGG or MetaCyc, so a group may be only a fragment of its pathway.

1. L-cysteinylglycine dipeptidase, EC 3.4.11.1, 3.4.11.2, 3.4.11.23
   H2O + Cys-Gly <-> Glycine + L-Cysteine  (cytosol)
   Genes: 1624__SBML_DOTfSBML_DOT__peg_._1913 or 1624__SBML_DOTfSBML_DOT__peg_._1662

2. L-Glutamate:L-cysteine gamma-ligase (ADP-forming), EC 6.3.2.2
   ATP + L-Glutamate + L-Cysteine -> ADP + Phosphate + H+ + gamma-Glutamylcysteine  (cytosol)
   Genes: 1624__SBML_DOTfSBML_DOT__peg_._1152

3. glutathione gamma-glutamylaminopeptidase, EC 2.3.2.2, 3.4.19.13
   L-Glutamate + Cys-Gly -> H2O + GSH  (cytosol)

4. Thiosulfate:thiol sulfurtransferase, EC 2.8.1.3
   2 GSH + H2S2O3 <-> H+ + Sulfite + Oxidized glutathione + H2S  (cytosol)
   Genes: 1624__SBML_DOTfSBML_DOT__peg_._2238 or 1624__SBML_DOTfSBML_DOT__peg_._848

Genes: 1624__SBML_DOTfSBML_DOT__peg_._1152, 1624__SBML_DOTfSBML_DOT__peg_._1913, 1624__SBML_DOTfSBML_DOT__peg_._1662, 1624__SBML_DOTfSBML_DOT__peg_._2238, 1624__SBML_DOTfSBML_DOT__peg_._848

Subsystem: Glutathione metabolism